One subsystem of S1SBMLmodel (Ilchaffurin/Cobrapy_analysis_internship), a genome-scale metabolic model of Homo sapiens: 5 reactions and 3 genes.

1. SACCD3m L-Lysine + 2-Oxoglutarate + NADPH + H+ --> N6-(L-1,3-Dicarboxypropyl)-L-lysine + NADP+ + H2O, EC 1.5.1.8
   H + NADPH + 2-Oxoglutarate + L-Lysine ⇌ H2O + NADP + N6-(L-1,3-Dicarboxypropyl)-L-lysine  (mitochondrion)
   Genes: AASS

2. r0525 N6-(L-1,3-Dicarboxypropyl)-L-lysine+NAD++H2O-->L-Glutamate+L-2-Aminoadipate6-semialdehyde+NADH+H+, EC 1.5.1.9
   H2O + NAD + N6-(L-1,3-Dicarboxypropyl)-L-lysine ⇌ H + NADH + L-Glutamate + L-2-Aminoadipate 6-semialdehyde  (mitochondrion)
   Genes: AASS

3. AASAD3m L-2-Aminoadipate6-semialdehyde+NAD++H2O-->L-2-Aminoadipate+NADH+H+, EC 1.2.1.31
   H2O + NAD + L-2-Aminoadipate 6-semialdehyde → 2 H + NADH + L-2-Aminoadipate  (mitochondrion)
   Genes: ALDH7A1

4. r0450 L-2-Aminoadipate+2-Oxoglutarate-->2-Oxoadipate+L-Glutamate, EC 2.6.1.39
   L-2-Aminoadipate + 2-Oxoglutarate ⇌ 2-Oxoadipate + L-Glutamate  (mitochondrion)
   Genes: AADAT

5. R03103 MitoCore L-2-Aminoadipate6-semialdehyde+NADP++H2O-->L-2-Aminoadipate+NADPH+H+, EC 1.2.1.31
   H2O + NADP + L-2-Aminoadipate 6-semialdehyde → 2 H + NADPH + L-2-Aminoadipate  (mitochondrion)
   Genes: ALDH7A1

Subsystem: Lysine degradation (saccharopine pathway)